Path2Models BMID000000142053: Chloroalkane and chloroalkene degradation
Organism: Edwardsiella tarda (strain FL6-60)
3 reactions and 3 genes.
The model assigns no subsystems; reactions are grouped by the KEGG pathway of their KEGG reaction, so a group may be only a fragment of its pathway. Arrows are two-way because the pipeline did not curate directions.

reaction | equation | compartment | EC | gene rule | PMID
trans-3-Chloro-2-propene-1-ol:NAD+ oxidoreductase | H(+) + NADH(2-) + trans-3-Chloroallyl aldehyde <-> 3-chloroprop-2-en-1-ol + NAD(+) | intracellular | 1.1.1.1 | ETAF_0713 or ETAF_1398 | -
cis-3-chloro-2-propene-1-ol:NAD+ oxidoreductase | H(+) + NADH(2-) + cis-3-Chloroallyl aldehyde <-> cis-3-chloroprop-2-en-1-ol + NAD(+) | intracellular | 1.1.1.1 | ETAF_0713 or ETAF_1398 | -
Chloroacetic acid halidohydrolase | H(+) + glycolate + Cl(-) <-> chloroacetate + H2O | intracellular | 3.8.1.10, 3.8.1.2, 3.8.1.3, 3.8.1.9 | ETAF_2758 | -